One subsystem of Gut microbiome atlas model msp_0010, a genome-scale metabolic model of Bacteroides fragilis 1 (metagenomic species pangenome msp_0010): 14 reactions.
The model file names no subsystems; reactions are grouped by the subsystem or pathway that their identifiers have in BiGG, VMH, KEGG or MetaCyc, so a group may be only a fragment of its pathway.

reaction | equation | compartment | EC | gene rule | PMID
2-Acetolactate pyruvate-lyase (carboxylating) | 2 Pyruvate + H+ -> CO2 + ALCTT | cytosol | 2.2.1.6, 4.1.3.18 | - | -
2,3-Dihydroxy-3-methylbutanoate:NADP+ oxidoreductase (isomerizing) | NADPH + H+ + ALCTT -> NADP + 2,3-Dihydroxy-isovalerate | cytosol | 1.1.1.86 | - | -
2,3-Dihydroxy-3-methylbutanoate hydro-lyase | 2,3-Dihydroxy-isovalerate -> H2O + 3-Methyl-2-oxobutanoate | cytosol | 4.2.1.9 | - | -
5,10-Methylenetetrahydrofolate:3-methyl-2-oxobutanoate | H2O + 3-Methyl-2-oxobutanoate + 5-10-Methylenetetrahydrofolate <-> Tetrahydrofolate + 2-Dehydropantoate | cytosol | 2.1.2.11 | - | -
(R)-Pantoate:NADP+ 2-oxidoreductase | NADPH + H+ + 2-Dehydropantoate -> NADP + Pantoate | cytosol | 1.1.1.169 | - | -
ATP:pantothenate 4'-phosphotransferase | ATP + Pantetheine -> ADP + Phosphopantetheine | cytosol | 2.7.1.33, 2.7.1.34 | - | -
ATP:pantetheine-4'-phosphate adenylyltransferase | ATP + Phosphopantetheine <-> PPi + Dephospho-CoA | cytosol | 2.7.7.3 | - | -
ATP:dephospho-CoA 3'-phosphotransferase | ATP + Dephospho-CoA -> ADP + CoA | cytosol | 2.7.1.24 | - | -
Dephospho-CoA nucleotidohydrolase | H2O + Dephospho-CoA -> AMP + Phosphopantetheine | cytosol | 3.6.1.9 | - | -
ATP:pantothenate 4'-phosphotransferase | ATP + N-Pantothenoylcysteine <-> ADP + (R)-4'-Phosphopantothenoyl-L-cysteine | cytosol | 2.7.1.33 | - | -
N-[(R)-4'-Phosphopantothenoyl]-L-cysteine carboxy-lyase | H+ + (R)-4'-Phosphopantothenoyl-L-cysteine -> CO2 + Phosphopantetheine | cytosol | 4.1.1.36 | - | -
CoA:apo-[acyl-carrier-protein] pantetheinephosphotransferase | CoA + apo-ACP -> Adenosine 3-5-bisphosphate + ACP | cytosol | 2.7.8.7 | - | -
ATP:pantothenate 4'-phosphotransferase | ATP + PAN -> ADP + 4-phosphopantothenate | cytosol | 2.7.1.33 | - | -
phosphopantothenate-cysteine ligase | CTP + L-Cysteine + 4-phosphopantothenate -> PPi + CMP + (R)-4'-Phosphopantothenoyl-L-cysteine | cytosol | 6.3.2.5 | - | -

Subsystem: Pantothenate and CoA biosynthesis